Tyrosine metabolism in Escherichia coli KTE237
Subsystem of AGORA2 Escherichia coli KTE237, a genome-scale metabolic model of Escherichia coli KTE237, version 2.01. It holds 9 reactions and 23 genes.

reaction | equation | compartment | EC | gene rule | PMID
34DHOXPEGOX: 3, 4-Dihydroxyphenylethyleneglycol:NAD+ Oxidoreductase | 3,4-Dihydroxymandelaldehyde + H+ + NADH ⇌ 3,4-Dihydroxyphenylethyleneglycol + NAD+ | cytosol | 1.1.1.1 | A199_RS15505 or A199_RS22120 or WP_001362455.1 or WP_000645196.1 or WP_001288713.1 or WP_001058802.1 or A199_RS03930 or WP_001519241.1 or A199_RS16825 or A199_RS00055 | -
L_AROND: Arogenate dehydrogenase (NAD+) | L-Arogenate + NAD+ ⇌ CO2 + NADH + L-tyrosine | cytosol | 1.3.1.43 | 1181781.3.3285_10_23.peg | -
2IMZS: 2-iminoacetate synthase | S-Adenosyl-L-methionine + NADPH + L-tyrosine ⇌ 5-Deoxyadenosine + H+ + Iminoglycine + L-methionine + NADP+ + p-Cresol | cytosol | - | 1181781.3.4956.peg | -
TYRTA: Tyrosine Transaminase | 2-Oxoglutarate + L-tyrosine ⇌ 3-(4-hydroxyphenyl)pyruvate + L-glutamate | cytosol | 2.6.1.1, 2.6.1.5, 2.6.1.57, 2.6.1.9 | 1181781.3.129_21.peg or 1181781.3.1304_21.peg or 1181781.3.1920_21.peg or 1181781.3.2664_20.peg or 1181781.3.3327_21.peg or 1181781.3.4539_21.peg or 1181781.3.5026_16.peg | -
34HPPORdc: 4-Hydroxyphenylpyruvate:oxygen oxidoreductase (decarboxylating) | 2 3-(4-hydroxyphenyl)pyruvate + O2 → 2 4-hydroxyphenylacetate + 2 CO2 | cytosol | - | WP_000815339.1 | -
MPTI: 3-Maleylpyruvate cis-trans-isomerase | Maleylpyruvate ⇌ 3-Fumarylpyruvate | cytosol | - | WP_000861334.1 | -
PPND: prephenate dehydrogenase | NAD+ + Prephenate → 3-(4-hydroxyphenyl)pyruvate + CO2 + NADH | cytosol | 1.3.1.12 | 1181781.3.3285_10_23.peg | -
PPND2: PrephenateNADP+ oxidoreductase(decarboxylating) | NADP+ + Prephenate → 3-(4-hydroxyphenyl)pyruvate + CO2 + NADPH | cytosol | 1.3.1.13 | A199_RS09215 | -
TYROXDAc: Tyramine:Oxygen Oxidoreductase (Deaminating) (Flavin-Containing) (Cytosol) | H2O + O2 + Tyramine → (4-hydroxyphenyl)acetaldehyde + Hydrogen peroxide + Ammonium | cytosol | 1.4.3.21, 1.4.3.4, 1.4.9.2, 1.4.99.4 | A199_RS15980 | -